A KEGG organism pathway
Organism: Mycoplasmoides gallisepticum NY01_2001.047-5-1P (Prokaryotes > Bacteria > Mycoplasmatota > Mycoplasmoides)
Derived from the reference map by orthology, which does not show that the pathway is active here.

## Reaction sequence 1 (genes listed for only part of it)
1. D-Ribulose 5-phosphate + Formaldehyde => D-arabino-Hex-3-ulose 6-phosphate. Reaction R05338. No gene is listed for this step.
2. D-arabino-Hex-3-ulose 6-phosphate => D-Fructose 6-phosphate. Reaction R05339. No gene is listed for this step.
3. D-Fructose 6-phosphate => D-Fructose 1,6-bisphosphate. ATP + D-Fructose 6-phosphate <=> ADP + D-Fructose 1,6-bisphosphate (R00756, EC 2.7.1.11). Catalysed by 6-phosphofructokinase 1: pfkA (HFMG01NYA_3654).
4. D-Fructose 1,6-bisphosphate <=> D-Glyceraldehyde 3-phosphate. D-Fructose 1,6-bisphosphate <=> Glycerone phosphate + D-Glyceraldehyde 3-phosphate (R01068, EC 4.1.2.13). Catalysed by fructose-bisphosphate aldolase, class II: fba (HFMG01NYA_5100).

## Further reactions
* Glycine => L-Serine. 5,10-Methylenetetrahydrofolate + Glycine + H2O <=> Tetrahydrofolate + L-Serine (R00945, EC 2.1.2.1). Catalysed by glycine hydroxymethyltransferase: glyA (HFMG01NYA_2230).
* 2-Phospho-D-glycerate <=> Phosphoenolpyruvate. 2-Phospho-D-glycerate <=> Phosphoenolpyruvate + H2O (R00658, EC 4.2.1.11). Catalysed by enolase 1/2/3: eno (HFMG01NYA_3880).
* Acetate <=> Acetyl phosphate. ATP + Acetate <=> ADP + Acetyl phosphate (R00315, EC 2.7.2.1). Catalysed by acetate kinase: ackA (HFMG01NYA_3695).
* Acetyl phosphate <=> Acetyl-CoA. Acetyl-CoA + Orthophosphate <=> CoA + Acetyl phosphate (R00230, EC 2.3.1.8). Catalysed by phosphate acetyltransferase: pta (HFMG01NYA_4859).
* L-Serine => 5,10-Methylenetetrahydromethanopterin. L-Serine + 5,6,7,8-Tetrahydromethanopterin <=> 5,10-Methylenetetrahydromethanopterin + Glycine + H2O (R09099, EC 2.1.2.1). Catalysed by glycine hydroxymethyltransferase: glyA.
* 2-Phospho-D-glycerate <=> 3-Phospho-D-glycerate (R01518, EC 5.4.2.12). Catalysed by 2,3-bisphosphoglycerate-independent phosphoglycerate mutase: gpmI (HFMG01NYA_4495).

## Compounds on the reference map, across all species
CO2; Pyruvate; Acetyl-CoA; Acetate; Oxaloacetate; Glycine; Glyoxylate; Formate; L-Serine; Formaldehyde; Phosphoenolpyruvate; L-Tyrosine; D-Fructose 6-phosphate; Tetrahydrofolate; Glycerone phosphate; D-Glyceraldehyde 3-phosphate; Methanol; 5,10-Methylenetetrahydrofolate; (S)-Malate; Hydroxypyruvate; Glycerone; 3-Phospho-D-glycerate; D-Ribulose 5-phosphate; Methylamine; Acetyl phosphate; D-Xylulose 5-phosphate; CO; D-Glycerate; 2-Oxoadipate; D-Fructose 1,6-bisphosphate; Tyramine; Dimethylamine; Trimethylamine; Sulfoacetaldehyde; 2-Phospho-D-glycerate; Methanofuran; Coenzyme F420; Formylmethanofuran; O-Phospho-L-serine; S-Formylglutathione; N-Methyl-L-glutamate; Reduced coenzyme F420; Trimethylamine N-oxide; 5,6,7,8-Tetrahydromethanopterin; 5-Formyl-5,6,7,8-tetrahydromethanopterin; Methane; 3-Phosphonooxypyruvate; Coenzyme M; 2-(Methylthio)ethanesulfonate; 5,10-Methenyltetrahydromethanopterin; L-Malyl-CoA; 5,10-Methylenetetrahydromethanopterin; 5-Methyl-5,6,7,8-tetrahydromethanopterin; Coenzyme B; 5-Amino-6-(1-D-ribitylamino)uracil; Coenzyme M 7-mercaptoheptanoylthreonine-phosphate heterodisulfide; 3-Sulfopyruvate; D-arabino-Hex-3-ulose 6-phosphate; (2R)-O-Phospho-3-sulfolactate; (2R)-3-Sulfolactate; S-(Hydroxymethyl)glutathione; (R)-(Homo)2-citrate; 2-Oxopimelate; 2-Oxosuberate; 7-Oxoheptanoic acid; 7-Mercaptoheptanoic acid; 7-Mercaptoheptanoylthreonine; (-)-threo-Iso(homo)2-citrate; (R)-(Homo)3-citrate; (-)-threo-Iso(homo)3-citrate; 5-Methyl-H4SPT; Tetrahydrosarcinapterin; Coenzyme F420-3; Coenzyme F420-1; Coenzyme F420-0; 7,8-Didemethyl-8-hydroxy-5-deazariboflavin; (2S)-Lactyl-2-diphospho-5'-guanosine; (2S)-2-Phospholactate; cis-(Homo)2-aconitate; cis-(Homo)3-aconitate; gamma-Glutamyltyramine; (5-Formylfuran-3-yl)methyl phosphate; [5-(Aminomethyl)furan-3-yl]methyl phosphate; [5-(Aminomethyl)furan-3-yl]methyl diphosphate; (4-{4-[2-(gamma-L-Glutamylamino)ethyl]phenoxymethyl}furan-2-yl)methanamine; 5-Amino-5-(4-hydroxybenzyl)-6-(D-ribitylimino)-5,6-dihydrouracil; Dehydro coenzyme F420-0; Enolpyruvoyl-2-diphospho-5'-guanosine

This pathway is Methane metabolism - Mycoplasmoides gallisepticum NY01_2001.047-5-1P.
KEGG pathway mgt00680
Class: Metabolism > Energy metabolism

Methane is metabolized principally by methanotrophs and methanogens in the global carbon cycle. Methanotrophs consume methane as the only source of carbon, while methanogens produce methane as a metabolic byproduct. Methylotrophs, which are microorganisms that can obtain energy for growth by oxidizing one-carbon compounds, such as methanol and methane, are situated between methanotrophs and methanogens. Methanogens can obtain energy for growth by converting a limited number of substrates to methane under anaerobic conditions. Three types of methanogenic pathways are known: CO2 to methane, methanol to methane, and acetate to methane. Methanogens use 2-mercaptoethanesulfonate (CoM; coenzyme M) as the terminal methyl carrier in methanogenesis and have four enzymes for CoM biosynthesis. Coenzyme B-Coenzyme M heterodisulfide reductase (Hdr), requiring for the final reaction steps of methanogenic pathway, is divided into two types: cytoplasmic HdrABC in most methanogens and membrane-bound HdrED in Methanosarcina species. In methanotrophs and methyltrophs methane is oxidized to form formaldehyde, which is at the diverging point for further oxidation to CO2 for energy source and assimilation for biosynthesis. There are three pathways that convert formaldehyde to C2 or C3 compounds: serine pathway, ribulose monophosphate pathway, and xylulose monophosphate pathway. The first two pathways are found in prokaryotes and the third is found in yeast. As a special case of methylotrophs, various amines can be used as carbon sources in trimethylamine metabolism.

## Related pathways
* Glycolysis / Gluconeogenesis; Pentose phosphate pathway; Glycine, serine and threonine metabolism; Glyoxylate and dicarboxylate metabolism; Other carbon fixation pathways; Folate biosynthesis
